Organism: Saccharomyces cerevisiae
Category: Metabolic

Summary:
The biosynthesis of cardiolipin (CL) begins in the endoplasmic reticulum. Glycerone phosphate interacts with an NADPH resulting in the release of NADP and glycerol 3-phosphate. Glycerol 3-phosphate reacts with glycerol-3-phosphate O-acyltransferase resulting in the release of 1-acyl-sn-glycerol 3-phosphate (lysophosphatidic acid or LysoPA). The resulting compound reacts with an acyl-CoA via lysophosphatidate acyltransferase, resulting in the release of a phosphatidic acid (PA or 1,2-diacyl-sn-glycerol 3-phosphate). Phosphatidic acid is transported to the mitochondrial outer membrane. Once in, it gets transported into the mitochondrial inner membrane. The phosphatidic acid reacts with cytidine triphosphate through a phosphatidate cytidyltransferase resulting in the release of a CDP-diacylglycerol (CDP-DG). The resulting compound reacts with a glycerol 3-phosphate through a CDP-diacylglycerol-glycerol-3-phosphate 3-phosphatidyltransferase resulting in the release of cytidine monophosphate and phosphatidylglycerophosphate (PGP). PGP reacts with phosphatidylglycerophosphatase GEP4 resulting in the release of phosphatidylglycerol (PG). PG reacts with a CDP-DG through a cardiolipin synthase resulting in the release of CL and cytidine monophosphate. Cardiolipin remodelling begins with the removal of an acyl chain to form 1-monolysocardiolipin (1-MLCL) via the lipase Cld1p. This is followed by the enzyme Taz1p transferring an acyl chain from a phospholipid (e.g. phosphatidylcholine) to reform cardiolipin.

Proteins:
Glycerol-3-phosphate O-acyltransferase 2 (GPT2, P36148); Glycerol-3-phosphate O-acyltransferase 1 (SCT1, P32784); acyl-CoA:lyso-phospholipid acyltransferase (ALE1, Q08548); Probable 1-acyl-sn-glycerol-3-phosphate acyltransferase (SLC1, P33333); Lipase 4 (TGL4, P36165); Lysophosphatidic acid:oleoyl-CoA acyltransferase 1 (LOA1, Q06508); Lipase 5 (TGL5, Q12043); CDP-diacylglycerol--glycerol-3-phosphate 3-phosphatidyltransferase (PGS1, P25578); Phosphatidate cytidylyltransferase, mitochondrial (TAM41, P53230); Phosphatidylglycerophosphatase GEP4, mitochondrial (GEP4, P38812); Protein UPS1, mitochondrial (UPS1, Q05776); Mitochondrial distribution and morphology protein 34 (MDM34, P53083); Phosphatidate cytidylyltransferase (CDS1, P38221); Mitochondrial distribution and morphology protein 35 (MDM35, O60200); Maintenance of mitochondrial morphology protein 1 (MMM1, P41800); Mitochondrial distribution and morphology protein 10 (MDM10, P18409); Mitochondrial distribution and morphology protein 12 (MDM12, Q92328); Cardiolipin synthase (CMP-forming) (CRD1, Q07560); lipase Cldp1 (CENPK1137D_3078, N1P9W4); transacylase Taz1p (CENPK1137D_1833, N1NWI7)

Metabolites:
(2E)-Hexadecenoyl-CoA; 1-MLCL(0:0/16:0/16:0/16:0); 1-palmitoylglycerol 3-phosphate; 2-MLCL(16:0/16:0/16:0/0:0); CDP-DG(12:0/16:1(11Z)); CDP-DG(22:1(9Z)/22:1(9Z)); CL(12:0/16:1(11Z)/22:1(9Z)/22:1(9Z)); Coenzyme A; Cytidine monophosphate; Cytidine triphosphate; Glycerol 3-phosphate; Glycerone phosphate; Hydrogen Ion; NADP; NADPH; PA(12:0/16:1(11Z)); PG(16:0/16:0); PGP(16:0/16:0); Palmityl-CoA; Phosphate; Pyrophosphate; Water

Reactions and transport:
1. Hydrogen Ion + Glycerone phosphate + NADPH => NADP + Glycerol 3-phosphate
2. (2E)-Hexadecenoyl-CoA + Glycerol 3-phosphate => Coenzyme A + 1-palmitoylglycerol 3-phosphate; catalysed by Glycerol-3-phosphate O-acyltransferase (GPT2, SCT1)
3. Palmityl-CoA + 1-palmitoylglycerol 3-phosphate => Coenzyme A + PA(12:0/16:1(11Z)); catalysed by oleoyl-CoA: lysophosphatidate acyltransferase (LOA1, ALE1, TGL4, SLC1, TGL5)
4. Transport: PA(12:0/16:1(11Z)) [Mitochondrial Outer Membrane] => PA(12:0/16:1(11Z)) [Inner Membrane]; transporter: Ups1/Mdm35p heterodimer (UPS1, MDM35)
5. Transport: PA(12:0/16:1(11Z)) [Endoplasmic Reticulum] => PA(12:0/16:1(11Z)) [Mitochondrial Outer Membrane]; transporter: ERMES COMPLEX (MMM1, MDM12, MDM10, MDM34)
6. Cytidine triphosphate + Hydrogen Ion + PA(12:0/16:1(11Z)) => Pyrophosphate + CDP-DG(12:0/16:1(11Z)); catalysed by Phosphatidate cytidylyltransferase (CDS1, TAM41); EC 2.7.7.41
7. Glycerol 3-phosphate + CDP-DG(12:0/16:1(11Z)) => Cytidine monophosphate + PGP(16:0/16:0) + Hydrogen Ion; catalysed by CDP-diacylglycerol--glycerol-3-phosphate 3-phosphatidyltransferase (PGS1); EC 2.7.8.5
8. Water + PGP(16:0/16:0) => PG(16:0/16:0) + Phosphate; catalysed by Phosphatidylglycerophosphatase GEP4, mitochondrial (GEP4); EC 3.1.3.27
9. PG(16:0/16:0) + CDP-DG(22:1(9Z)/22:1(9Z)) => Cytidine monophosphate + Hydrogen Ion + CL(12:0/16:1(11Z)/22:1(9Z)/22:1(9Z)); catalysed by Cardiolipin synthase (CMP-forming) (CRD1); EC 2.7.8.41
10. CL(12:0/16:1(11Z)/22:1(9Z)/22:1(9Z)) => CL(12:0/16:1(11Z)/22:1(9Z)/22:1(9Z)) (the change is not specified)
11. CL(12:0/16:1(11Z)/22:1(9Z)/22:1(9Z)) => 1-MLCL(0:0/16:0/16:0/16:0); catalysed by lipase Cldp1 (CENPK1137D_3078)
12. 1-MLCL(0:0/16:0/16:0/16:0) => 2-MLCL(16:0/16:0/16:0/0:0)
13. 2-MLCL(16:0/16:0/16:0/0:0) => 2-MLCL(16:0/16:0/16:0/0:0) (the change is not specified)
14. 2-MLCL(16:0/16:0/16:0/0:0) => CL(12:0/16:1(11Z)/22:1(9Z)/22:1(9Z)); catalysed by transacylase Taz1p (CENPK1137D_1833)

Pathway: Cardiolipin Biosynthesis CL(12:0/16:1(11Z)/22:1(9Z)/22:1(9Z)) (SMP0006604, PW007402)